One subsystem of Generated by homology with MetaCyc database (JunGeng/Microbiota-D3), a genome-scale metabolic model of an organism or community that the file does not name: 3 reactions and 5 genes.

reaction | equation | compartment | EC | gene rule | PMID
deoxyribose 1,5-phosphomutase;phosphodeoxyribomutase | 2-deoxy-alpha-D-ribose 1-phosphate ⇌ DEOXY-RIBOSE-5P | system | 5.4.2.7 | WP_003527686.1 | -
deoxyribose-phosphate aldolase | DEOXY-RIBOSE-5P ⇌ acetaldehyde + D-glyceraldehyde 3-phosphate | system | 4.1.2.4 | WP_003528102.1 or WP_003529660.1 or WP_003532342.1 | -
acetaldehyde dehydrogenase (acylating);acetaldehyde dehydrogenase (acetylating);acylating aldehyde dehydrogenase | acetaldehyde + CoA + NAD+ ⇌ acetyl-CoA + NADH + H+ | system | 1.2.1.10 | WP_003532475.1 | -

Subsystem: 2'-deoxy-alpha-D-ribose 1-phosphate degradation